bin5.mdl (vicru93/Community-scale-metabolic-modelling-in-AD): Pantothenate and CoA biosynthesis
Organism: an organism or community that the file does not name
7 reactions and 9 genes.
The model file names no subsystems; reactions are grouped by the subsystem or pathway that their identifiers have in BiGG, VMH, KEGG or MetaCyc, so a group may be only a fragment of its pathway.

1. CoA:apo-[acyl-carrier-protein] pantetheinephosphotransferase (rxn06023_c0), EC 2.7.8.7, 2.7.8.-
   CoA + apo-ACP ⇌ Adenosine 3-5-bisphosphate + ACP  (cytosol)
   Genes: bin5.fa_assembly.RAST.CDS.1398_mRNA and bin5.fa_assembly.RAST.CDS.1398

2. ATP:pantothenate 4'-phosphotransferase (rxn12510_c0), EC 2.7.1.33
   ATP + PAN → ADP + H+ + 4-phosphopantothenate  (cytosol)
   Genes: bin5.fa_assembly.RAST.CDS.991 and bin5.fa_assembly.RAST.CDS.991_mRNA

3. ATP:pantothenate 4'-phosphotransferase (rxn03047_c0), EC 2.7.1.33
   ATP + N-Pantothenoylcysteine → ADP + H+ + (R)-4'-Phosphopantothenoyl-L-cysteine  (cytosol)
   Genes: bin5.fa_assembly.RAST.CDS.991 and bin5.fa_assembly.RAST.CDS.991_mRNA

4. (R)-Pantoate:NADP+ 2-oxidoreductase (rxn01790_c0), EC 1.1.1.169
   NADP + Pantoate ⇌ NADPH + H+ + 2-Dehydropantoate  (cytosol)
   Genes: bin5.fa_assembly.RAST.CDS.522_mRNA and bin5.fa_assembly.RAST.CDS.522

5. ATP:pantothenate 4'-phosphotransferase (rxn02128_c0), EC 2.7.1.34, 2.7.1.33
   ATP + Pantetheine → ADP + H+ + Phosphopantetheine  (cytosol)
   Genes: bin5.fa_assembly.RAST.CDS.991 and bin5.fa_assembly.RAST.CDS.991_mRNA

6. 2,3-Dihydroxy-3-methylbutanoate:NADP+ oxidoreductase (isomerizing) (rxn02186_c0), EC 1.1.1.86
   NADPH + H+ + ALCTT ⇌ NADP + 2,3-Dihydroxy-isovalerate  (cytosol)
   Genes: bin5.fa_assembly.RAST.CDS.644

7. 2,3-Dihydroxy-3-methylbutanoate hydro-lyase (rxn00898_c0), EC 4.2.1.9
   2,3-Dihydroxy-isovalerate → H2O + 3-Methyl-2-oxobutanoate  (cytosol)
   Genes: bin5.fa_assembly.RAST.CDS.364_mRNA and bin5.fa_assembly.RAST.CDS.364

Genes: bin5.fa_assembly.RAST.CDS.364_mRNA, bin5.fa_assembly.RAST.CDS.364, bin5.fa_assembly.RAST.CDS.1398_mRNA, bin5.fa_assembly.RAST.CDS.1398, bin5.fa_assembly.RAST.CDS.991, bin5.fa_assembly.RAST.CDS.991_mRNA, bin5.fa_assembly.RAST.CDS.522_mRNA, bin5.fa_assembly.RAST.CDS.522, bin5.fa_assembly.RAST.CDS.644